# Cardiolipin Biosynthesis CL(14:0/18:2(9Z,12Z)/20:4(5Z,8Z,11Z,14Z)/20:2(11Z,14Z)) (PW277414)

Organism: Mus musculus
Category: Metabolic
Propagated by homology from PW202913

## Description
Cardiolipin (CL) is an important component of the inner mitochondrial membrane where it constitutes about 20% of the total lipid composition. It is essential for the optimal function of numerous enzymes that are involved in mitochondrial energy metabolism (Wikipedia). Cardiolipin biosynthesis occurs mainly in the mitochondria, but there also exists an alternative synthesis route for CDP-diacylglycerol that takes place in the endoplasmic reticulum. This second route may supplement this pathway. All membrane-localized enzymes are coloured dark green in the image. First, dihydroxyacetone phosphate (or glycerone phosphate) from glycolysis is used by the cytosolic enzyme glycerol-3-phosphate dehydrogenase [NAD(+)] to synthesize sn-glycerol 3-phosphate. Second, the mitochondrial outer membrane enzyme glycerol-3-phosphate acyltransferase esterifies an acyl-group to the sn-1 position of sn-glycerol 3-phosphate to form 1-acyl-sn-glycerol 3-phosphate (lysophosphatidic acid or LPA). Third, the enzyme 1-acyl-sn-glycerol-3-phosphate acyltransferase converts LPA into phosphatidic acid (PA or 1,2-diacyl-sn-glycerol 3-phosphate) by esterifying an acyl-group to the sn-2 position of the glycerol backbone. PA is then transferred to the inner mitochondrial membrane to continue cardiolipin synthesis. Fourth, magnesium-dependent phosphatidate cytidylyltransferase catalyzes the conversion of PA into CDP-diacylglycerol. Fifth, CDP-diacylglycerol--glycerol-3-phosphate 3-phosphatidyltransferase synthesizes phosphatidylglycerophosphate (PGP). Sixth, phosphatidylglycerophosphatase and protein-tyrosine phosphatase dephosphorylates PGP to form phosphatidylglycerol (PG). Last, cardiolipin synthase catalyzes the synthesis of cardiolipin by transferring a phosphatidyl group from a second CDP-diacylglycerol to PG. It requires a divalent metal cation cofactor.

## Reactions among these elements
1. Dihydroxyacetone phosphate + NADH => Glycerol 3-phosphate + NAD; catalyst: Glycerol-3-phosphate dehydrogenase [NAD(+)], cytoplasmic (Gpd1)
2. CDP-DG(14:0/18:2(9Z,12Z)) + Glycerol 3-phosphate => PGP(14:0/18:2(9Z,12Z)) + Cytidine monophosphate; catalyst: CDP-diacylglycerol--glycerol-3-phosphate 3-phosphatidyltransferase, mitochondrial
3. Tetradecanoyl-CoA  + Glycerol 3-phosphate => Coenzyme A + LysoPA(14:0/0:0); catalyst: Glycerol-3-phosphate acyltransferase (Gpam), glycerol-3-phosphate acyltransferase
4. LysoPA(14:0/0:0) + Linoleoyl-CoA => Coenzyme A + PA(14:0/18:2(9Z,12Z)); catalyst: 1-Acyl-sn-glycerol-3-phosphate acyltransferase epsilon

## Proteins
Glycerol-3-phosphate dehydrogenase [NAD(+)], cytoplasmic (Gpd1, P13707); Glycerol-3-phosphate dehydrogenase [NAD(+)], cytoplasmic (Gpd1, Q5DTS5); 1-Acyl-sn-glycerol-3-phosphate acyltransferase epsilon (Agpat5, Q9D1E8); 1-acyl-sn-glycerol-3-phosphate acyltransferase epsilon (Agpat5, Q8CGN6); Phosphatidate cytidylyltransferase 2 (Cds2, Q99L43); Phosphatidate cytidylyltransferase 2 (Cds2, Q6NSU1); CDP-diacylglycerol--glycerol-3-phosphate 3-phosphatidyltransferase, mitochondrial (Pgs1, Q8BHF7); CDP-diacylglycerol--glycerol-3-phosphate 3-phosphatidyltransferase, mitochondrial (Pgs1, Q8R4R7); Phosphatidylglycerophosphatase and protein-tyrosine phosphatase 1 (Ptpmt1, Q66GT5); Phosphatidylglycerophosphatase and protein-tyrosine phosphatase 1 (Ptpmt1, Q9D622); Glycerol-3-phosphate acyltransferase; Cardiolipin synthase

## Genes in the diagram
Gpam, Crls1

## Metabolites
CDP-DG(14:0/18:2(9Z,12Z)); CDP-DG(20:4(5Z,8Z,11Z,14Z)/20:2(11Z,14Z)); Coenzyme A; Cytidine monophosphate; Cytidine triphosphate; Dihydroxyacetone phosphate; Glycerol 3-phosphate; Hydrogen Ion; Linoleoyl-CoA; LysoPA(14:0/0:0); NAD; NADH; PA(14:0/18:2(9Z,12Z)); PG(16:0/16:0); PGP(14:0/18:2(9Z,12Z)); Phosphate; Pyrophosphate; Tetradecanoyl-CoA ; Water